AGORA2 Enterococcus faecalis B4259: Arginine and proline metabolism
Organism: Enterococcus faecalis B4259
14 reactions and 19 genes.

1. 5-deoxyadenosine nuclosidase
   5-Deoxyadenosine + Water -> 5-deoxyribose + Adenine  (cytosol)

2. Adenosylmethionine Decarboxylase, EC 4.1.1.50
   S-Adenosyl-L-methionine + proton -> S-Adenosylmethioninamine + Carbon dioxide  (cytosol)

3. Agmantine deiminase, EC 3.5.3.12
   agmatinium(2+) + Water -> N-Carbamoylputrescine + Ammonium  (cytosol)
   Genes: SQC_RS06890

4. Arginine deiminase, EC 3.5.3.6
   L-arginine + Water -> L-citrulline + Ammonium  (cytosol)
   Genes: SQC_RS04715

5. Carbamate kinase, EC 2.7.2.2
   ATP + Carbon dioxide + Ammonium <-> ADP + Carbamoyl phosphate + 2 proton  (cytosol)
   Genes: SQC_RS04725 or SQC_RS20125 or SQC_RS15335 or SQC_RS06895

6. L-Erythro-4-Hydroxyglutamate:2-Oxoglutarate Aminotransferase, EC 2.6.1.1
   2-Oxoglutarate + erythro-4-hydroxy-L-glutamate(1-) -> 4-hydroxy-2-oxoglutarate(2-) + L-glutamate  (cytosol)
   Genes: SQC_RS07605 or SQC_RS14555 or SQC_RS04780

7. 2-dehydro-3-deoxy-phosphogluconate aldolase, EC 4.1.2.14
   4-hydroxy-2-oxoglutarate(2-) <-> glyoxylate + Pyruvate  (cytosol)
   Genes: (SQC_RS20300 or SQC_RS18425 or SQC_RS14295) and (SQC_RS14295 or SQC_RS18425 or SQC_RS20300)

8. glutamate 5-kinase, EC 2.7.2.11
   ATP + L-glutamate -> ADP + L-Glutamate 5-phosphate  (cytosol)
   Genes: 1157403.3.81.peg

9. Glutamate-5-semialdehyde dehydrogenase, reversible, EC 1.2.1.41
   L-Glutamate 5-phosphate + proton + Nicotinamide adenine dinucleotide phosphate - reduced <-> L-Glutamate 5-semialdehyde + Nicotinamide adenine dinucleotide phosphate + hydrogenphosphate  (cytosol)
   Genes: 1157403.3.80.peg

10. ornithine transacetylase, EC 2.3.1.35
   N(2)-acetyl-L-ornithine + L-glutamate <-> N-acetyl-L-glutamate(2-) + Ornithine  (cytosol)
   Genes: 1157403.3.2479_17.peg or 1157403.3.3111_17.peg

11. ornithine transaminase, EC 2.6.1.13
   2-Oxoglutarate + Ornithine -> L-Glutamate 5-semialdehyde + L-glutamate  (cytosol)

12. methylthioadenosine nucleosidase, EC 3.2.2.16
   5-Methylthioadenosine + Water -> 5-Methylthio-D-ribose + Adenine  (cytosol)
   Genes: SQC_RS15885 and SQC_RS15885

13. L-ProlineNADP+ 5-oxidoreductase, EC 1.5.1.2
   Nicotinamide adenine dinucleotide phosphate + L-proline <-> 1-Pyrroline-5-carboxylate + 2 proton + Nicotinamide adenine dinucleotide phosphate - reduced  (cytosol)
   Genes: SQC_RS14785 or SQC_RS07945

14. L-ProlineNAD+ 5-Oxidoreductase, EC 1.5.1.2, 1.5.99.8
   Nicotinamide adenine dinucleotide + L-proline -> 1-Pyrroline-5-carboxylate + 2 proton + Nicotinamide adenine dinucleotide - reduced  (cytosol)
   Genes: SQC_RS07945 or SQC_RS14785